Cardiolipin Biosynthesis CL(16:0/20:4(5Z,8Z,11Z,14Z)/20:5(5Z,8Z,11Z,14Z,17Z)/20:3(11Z,14Z,17Z)) (SMP0207510)

Organism: Homo sapiens
Category: Metabolic

Reactions among these elements
1. Dihydroxyacetone phosphate + NADH => Glycerol 3-phosphate + NAD; enzyme: Glycerol-3-phosphate dehydrogenase [NAD(+)], cytoplasmic (GPD1)
2. LysoPA(16:0/0:0) + Arachidonyl-CoA => PA(16:0/20:4(5Z,8Z,11Z,14Z)) + Coenzyme A; enzyme: 1-Acyl-sn-glycerol-3-phosphate acyltransferase epsilon (AGPAT5)
3. Cytidine triphosphate + PA(16:0/20:4(5Z,8Z,11Z,14Z)) => Pyrophosphate + CDP-DG(16:0/20:4(5Z,8Z,11Z,14Z)); enzyme: Phosphatidate cytidylyltransferase 2 (CDS2)
4. CDP-DG(16:0/20:4(5Z,8Z,11Z,14Z)) + Glycerol 3-phosphate => PGP(16:0/20:4(5Z,8Z,11Z,14Z)) + Cytidine monophosphate; enzyme: CDP-diacylglycerol--glycerol-3-phosphate 3-phosphatidyltransferase, mitochondrial (PGS1)

Proteins
Glycerol-3-phosphate dehydrogenase [NAD(+)], cytoplasmic (GPD1, P21695); 1-Acyl-sn-glycerol-3-phosphate acyltransferase epsilon (AGPAT5, Q9NUQ2); Phosphatidate cytidylyltransferase 2 (CDS2, O95674); CDP-diacylglycerol--glycerol-3-phosphate 3-phosphatidyltransferase, mitochondrial (PGS1, Q32NB8); Phosphatidylglycerophosphatase and protein-tyrosine phosphatase 1 (PTPMT1, Q8WUK0); Cardiolipin synthase (CRLS1, Q9UJA2); Glycerol-3-phosphate acyltransferase

Genes in the diagram
GPAM

Metabolites
Arachidonyl-CoA; CDP-DG(16:0/20:4(5Z,8Z,11Z,14Z)); Coenzyme A; Cytidine monophosphate; Cytidine triphosphate; Dihydroxyacetone phosphate; Glycerol 3-phosphate; Hydrogen Ion; LysoPA(16:0/0:0); NAD; NADH; PA(16:0/20:4(5Z,8Z,11Z,14Z)); PG(16:0/16:0); PGP(16:0/20:4(5Z,8Z,11Z,14Z)); Phosphate; Pyrophosphate; Water

Description
Cardiolipin (CL) is an important component of the inner mitochondrial membrane where it constitutes about 20% of the total lipid composition. It is essential for the optimal function of numerous enzymes that are involved in mitochondrial energy metabolism (Wikipedia). Cardiolipin biosynthesis occurs mainly in the mitochondria, but there also exists an alternative synthesis route for CDP-diacylglycerol that takes place in the endoplasmic reticulum. This second route may supplement this pathway. All membrane-localized enzymes are coloured dark green in the image. First, dihydroxyacetone phosphate (or glycerone phosphate) from glycolysis is used by the cytosolic enzyme glycerol-3-phosphate dehydrogenase [NAD(+)] to synthesize sn-glycerol 3-phosphate. Second, the mitochondrial outer membrane enzyme glycerol-3-phosphate acyltransferase esterifies an acyl-group to the sn-1 position of sn-glycerol 3-phosphate to form 1-acyl-sn-glycerol 3-phosphate (lysophosphatidic acid or LPA). Third, the enzyme 1-acyl-sn-glycerol-3-phosphate acyltransferase converts LPA into phosphatidic acid (PA or 1,2-diacyl-sn-glycerol 3-phosphate) by esterifying an acyl-group to the sn-2 position of the glycerol backbone. PA is then transferred to the inner mitochondrial membrane to continue cardiolipin synthesis. Fourth, magnesium-dependent phosphatidate cytidylyltransferase catalyzes the conversion of PA into CDP-diacylglycerol. Fifth, CDP-diacylglycerol--glycerol-3-phosphate 3-phosphatidyltransferase synthesizes phosphatidylglycerophosphate (PGP). Sixth, phosphatidylglycerophosphatase and protein-tyrosine phosphatase dephosphorylates PGP to form phosphatidylglycerol (PG). Last, cardiolipin synthase catalyzes the synthesis of cardiolipin by transferring a phosphatidyl group from a second CDP-diacylglycerol to PG. It requires a divalent metal cation cofactor.

References
PMID 16678169, PMID 21173190, PMID 22409430, PMID 18238778, PMID 24549054, PMID 7772607, PMID 14702039, PMID 17974005